# Lipopolysaccharide biosynthesis - Desulfuromonas sp. AOP6
KEGG pathway dep00540
Organism: Desulfuromonas sp. AOP6 (Prokaryotes > Bacteria > Thermodesulfobacteriota > Desulfuromonas)
The steps and any description are KEGG's general ones. This genome's genes are matched to them by orthology.
Class: Metabolism > Glycan biosynthesis and metabolism

[KDO2-lipid A biosynthesis, Raetz pathway, LpxL-LpxM type (module M00060, partly present)]
Step 1: UDP-N-acetyl-alpha-D-glucosamine => UDP-3-O-(3-hydroxytetradecanoyl)-N-acetylglucosamine. (3R)-3-Hydroxytetradecanoyl-[acyl-carrier protein] + UDP-N-acetyl-alpha-D-glucosamine <=> Acyl-carrier protein + UDP-3-O-(3-hydroxytetradecanoyl)-N-acetylglucosamine (R04567, EC 2.3.1.129). Catalysed by UDP-N-acetylglucosamine acyltransferase: lpxA-1 (AOP6_1908).
Step 2: UDP-3-O-(3-hydroxytetradecanoyl)-N-acetylglucosamine => UDP-3-O-(3-hydroxytetradecanoyl)-D-glucosamine. UDP-3-O-(3-hydroxytetradecanoyl)-N-acetylglucosamine + H2O <=> UDP-3-O-(3-hydroxytetradecanoyl)-D-glucosamine + Acetate (R04587, EC 3.5.1.108). Catalysed by UDP-3-O-[3-hydroxymyristoyl] N-acetylglucosamine deacetylase: lpxC (AOP6_0964).
Step 3: UDP-3-O-(3-hydroxytetradecanoyl)-D-glucosamine => UDP-2,3-bis(3-hydroxytetradecanoyl)glucosamine. UDP-3-O-(3-hydroxytetradecanoyl)-D-glucosamine + (3R)-3-Hydroxytetradecanoyl-[acyl-carrier protein] <=> UDP-2,3-bis(3-hydroxytetradecanoyl)glucosamine + Acyl-carrier protein (R04550, EC 2.3.1.191). Catalysed by UDP-3-O-[3-hydroxymyristoyl] glucosamine N-acyltransferase: lpxD (AOP6_1910).
Step 4: UDP-2,3-bis(3-hydroxytetradecanoyl)glucosamine => Lipid X. UDP-2,3-bis(3-hydroxytetradecanoyl)glucosamine + H2O <=> UMP + Lipid X (R04549, EC 3.6.1.54). Catalysed by UDP-2,3-diacylglucosamine hydrolase: lpxH (AOP6_1224).
Step 5: UDP-2,3-bis(3-hydroxytetradecanoyl)glucosamine + Lipid X => Lipid A disaccharide. UDP-2,3-bis(3-hydroxytetradecanoyl)glucosamine + Lipid X <=> UDP + Lipid A disaccharide (R04606, EC 2.4.1.182). Catalysed by lipid-A-disaccharide synthase: lpxB (AOP6_1907).
Step 6: Lipid A disaccharide => 2,3,2'3'-Tetrakis(3-hydroxytetradecanoyl)-D-glucosaminyl-1,6-beta-D-glucosamine 1,4'-bisphosphate. ATP + Lipid A disaccharide <=> ADP + 2,3,2'3'-Tetrakis(3-hydroxytetradecanoyl)-D-glucosaminyl-1,6-beta-D-glucosamine 1,4'-bisphosphate (R04657, EC 2.7.1.130). Catalysed by tetraacyldisaccharide 4'-kinase: lpxK (AOP6_1903).
Step 7: 2,3,2'3'-Tetrakis(3-hydroxytetradecanoyl)-D-glucosaminyl-1,6-beta-D-glucosamine 1,4'-bisphosphate => 3-Deoxy-D-manno-octulosonyl-lipid IV(A). 2,3,2'3'-Tetrakis(3-hydroxytetradecanoyl)-D-glucosaminyl-1,6-beta-D-glucosamine 1,4'-bisphosphate + CMP-3-deoxy-D-manno-octulosonate <=> 3-Deoxy-D-manno-octulosonyl-lipid IV(A) + CMP (R04658, EC 2.4.99.12). Catalysed by 3-deoxy-D-manno-octulosonic-acid transferase: kdtA (AOP6_1904).
Step 8: 3-Deoxy-D-manno-octulosonyl-lipid IV(A) => KDO2-lipid IVA. 3-Deoxy-D-manno-octulosonyl-lipid IV(A) + CMP-3-deoxy-D-manno-octulosonate <=> KDO2-lipid IVA + CMP (R05074, EC 2.4.99.13). Catalysed by 3-deoxy-D-manno-octulosonic-acid transferase: kdtA.
Step 9: KDO2-lipid IVA => Lauroyl-KDO2-lipid IV(A). Reaction R05146. No gene is listed for this step.
Step 10: Lauroyl-KDO2-lipid IV(A) => KDO2-lipid A. Reaction R05075. No gene is listed for this step.

[Further reactions]
  4'-Dephosphorylated 1-PEtN-KDO-lipid A => H. pylori KDO-lipid A. 4'-Dephosphorylated 1-PEtN-KDO-lipid A + H2O <=> H. pylori KDO-lipid A + (R)-3-(Tetradecanoyloxy)hexadecanoic acid (R12204, EC 3.1.1.-). Catalysed by lipid A 3-O-deacylase: AOP6_0055.
  KDO2-lipid A => 3'-O-Deacylated KDO2-lipid A. KDO2-lipid A + H2O <=> 3'-O-Deacylated KDO2-lipid A + (R)-3-(Tetradecanoyloxy)tetradecanoic acid (R12196, EC 3.1.1.-). Catalysed by lipid A 3-O-deacylase: AOP6_0055.
  3-Deoxy-D-manno-octulosonyl-lipid IV(A) + CMP-3-deoxy-D-manno-octulosonate <=> Di[3-deoxy-D-manno-octulosonyl]-lipid IV(A) + CMP (R06285, EC 2.4.99.13). Catalysed by 3-deoxy-D-manno-octulosonic-acid transferase: kdtA.

[Other genes on the map]
  AOP6_1901: ADP-heptose--LPS heptosyltransferase [K02843; EC 2.4.99.24]
